One subsystem of 367737.6 (emmamglass/PATHGENN), a genome-scale metabolic model of Aliarcobacter butzleri RM4018: 7 reactions and 10 genes.
The model file names no subsystems; reactions are grouped by the subsystem or pathway that their identifiers have in BiGG, VMH, KEGG or MetaCyc, so a group may be only a fragment of its pathway.
Gene identifiers with a prefix, such as abu:Abu_1756, appear to be sequence matches in KEGG and can belong to other species.

1. Hydroxymethylpyrimidine Kinase (Phosphorylating), EC 2.7.1.49
   Toxopyrimidine + ATP <-> ADP + H+ + 4-Amino-5-phosphomethyl-2-methylpyrimidine  (cytosol)
   Genes: abu:Abu_1756

2. Hydroxymethylpyrimidine Phosphokinase, EC 2.7.4.7
   4-Amino-5-phosphomethyl-2-methylpyrimidine + ATP <-> 4-Amino-2-methyl-5-diphosphomethylpyrimidine + ADP  (cytosol)
   Genes: abu:Abu_1756

3. Tmp-Ppase, EC 2.5.1.3
   4-Methyl-5--2-phosphoethyl-thiazole + H+ + 4-Amino-2-methyl-5-diphosphomethylpyrimidine <-> PPi + Thiamine phosphate  (cytosol)
   Genes: gim:F1728_15065 or abu:Abu_0447 or abu:Abu_2031

4. Rxnqt-4191.D, EC 3.1.3.-, 3.1.3.100, 3.1.3.2
   Thiamine phosphate + H2O -> Thiamin + Phosphate + H+  (cytosol)
   Genes: llm:llmg_1854 or psuu:Psuf_007680

5. Thiamin Diphosphate Phosphohydrolase, EC 3.6.1.15
   H2O + TPP <-> Phosphate + H+ + Thiamine phosphate  (cytosol)
   Genes: psuu:Psuf_007680 or gym:GYMC10_4490

6. ATP:thiamin-phosphate phosphotransferase, EC 2.7.4.16
   ATP + Thiamine phosphate -> ADP + TPP  (cytosol)
   Genes: abu:Abu_0740 or fat:DVK85_07160

7. 1-Deoxy-D-Xylulose-5-Phosphate Synthase, EC 2.2.1.7
   Pyruvate + H+ + Glyceraldehyde3-phosphate -> CO2 + 1-deoxy-D-xylulose5-phosphate  (cytosol)
   Genes: abu:Abu_2139

Subsystem: Thiamine metabolism